Nostoc-punctiforme (paromita98/RECONSTRUCTION-OF-GENOME-SCALE-METABOLIC-MODEL): PWY-8086-GS
Organism: Nostoc punctiforme
10 reactions and 6 genes.

1. (S)-malate:NAD+ oxidoreductase, EC 1.1.1.37
   NAD + L-Malate ⇌ H+ + NADH + Oxaloacetate  (cytosol)
   Genes: NC_010628_1_4950646_4949783

2. (S)-Lactate:NAD+ oxidoreductase, EC 1.1.1.27
   NAD + L-Lactate ⇌ H+ + Pyruvate + NADH  (cytosol)

3. (S)-malate hydro-lyase (fumarate-forming), EC 4.2.1.2
   L-Malate ⇌ H2O + Fumarate  (cytosol)
   Genes: NC_010628_1_3176410_3177783

4. fumarate reductase, EC 1.3.5.1
   Fumarate + Menaquinol 8 → Succinate + Menaquinone 8  (cytosol)
   Genes: NC_010628_1_3432224_3430503

5. succinate dehydrogenase (menaquinol 7:0 proton), EC 1.3.5.1
   Fumarate [cytosol] + mql7 [extracellular space] ⇌ Succinate [cytosol] + Menaquinone 7 [extracellular space]
   Genes: NC_010628_1_3432224_3430503

6. fumarate reductase, EC 1.3.5.1
   Fumarate + 2-Demethylmenaquinol 8 → Succinate + 2-Demethylmenaquinone 8  (cytosol)
   Genes: NC_010628_1_3432224_3430503

7. fumarate reductase, EC 1.3.5.1, 1.3.5.4
   Fumarate + Menaquinol6 → Succinate + Menaquinone6  (cytosol)
   Genes: NC_010628_1_3432143_3430485

8. succinate dehydrogenase (methylmenaquinol 7: 0proton), EC 1.3.5.1
   Fumarate [cytosol] + methymenaquinol 7 [extracellular space] → Succinate [cytosol] + methylmenaquinone 7 [extracellular space]
   Genes: NC_010628_1_3432224_3430503

9. 3-Mercaptolactate:NAD+ oxidoreductase, EC 1.1.1.27
   NAD + 3-Mercaptolactate ⇌ H+ + NADH + Mercaptopyruvate  (cytosol)

10. methylmalonyl-CoA carboxy-lyase, EC 4.1.1.9
   H+ + L-methylmalonyl-CoA → CO2 + Propionyl-CoA  (cytosol)
   Genes: NC_010628_1_2515311_2514097 or NC_010628_1_5668085_5666871